A KEGG organism pathway
Organism: Sulfitobacter sp. D7 (Prokaryotes > Bacteria > Alphaproteobacteria > Sulfitobacter)
Projected from a reference pathway through KEGG orthologs, so not all of it need apply to this organism.

[Reaction sequence 1]
Step 1: Acetyl-CoA <=> Acetoacetyl-CoA. 2 Acetyl-CoA <=> CoA + Acetoacetyl-CoA (R00238, EC 2.3.1.16, 2.3.1.9). Catalysed by acetyl-CoA C-acetyltransferase: B5M07_02085, B5M07_03465, B5M07_13435, B5M07_13875, B5M07_15435, B5M07_16520.
Step 2: Acetoacetyl-CoA <=> (R)-3-Hydroxybutanoyl-CoA. (R)-3-Hydroxybutanoyl-CoA + NADP+ <=> Acetoacetyl-CoA + NADPH + H+ (R01977, EC 1.1.1.36). Catalysed by acetoacetyl-CoA reductase: B5M07_13880.
Step 3: (R)-3-Hydroxybutanoyl-CoA <=> Crotonoyl-CoA. (R)-3-Hydroxybutanoyl-CoA <=> Crotonoyl-CoA + H2O (R03027, EC 4.2.1.55). Catalysed by 3-hydroxybutyryl-CoA dehydratase: B5M07_13740.
Step 4: Crotonoyl-CoA => (2S)-Ethylmalonyl-CoA. (2S)-Ethylmalonyl-CoA + NADP+ <=> Crotonoyl-CoA + CO2 + NADPH + H+ (R09291, EC 1.3.1.85). Catalysed by crotonyl-CoA carboxylase/reductase: B5M07_05055.
Step 5: (2S)-Ethylmalonyl-CoA <=> (2R)-Ethylmalonyl-CoA (R09979, EC 5.1.99.1). Catalysed by methylmalonyl-CoA/ethylmalonyl-CoA epimerase: B5M07_02780.
Step 6: (2R)-Ethylmalonyl-CoA <=> (2S)-Methylsuccinyl-CoA (R09292, EC 5.4.99.63). Catalysed by ethylmalonyl-CoA mutase: B5M07_05045.
Step 7: (2S)-Methylsuccinyl-CoA => 2-Methylfumaryl-CoA. (2S)-Methylsuccinyl-CoA + Electron-transferring flavoprotein <=> 2-Methylfumaryl-CoA + Reduced electron-transferring flavoprotein (R09293, EC 1.3.8.12). Catalysed by (2S)-methylsuccinyl-CoA dehydrogenase: B5M07_15630.
Step 8: 2-Methylfumaryl-CoA <=> L-erythro-3-Methylmalyl-CoA. L-erythro-3-Methylmalyl-CoA <=> 2-Methylfumaryl-CoA + H2O (R05076, EC 4.2.1.148). Catalysed by 2-methylfumaryl-CoA hydratase: B5M07_04965.
Step 9: L-erythro-3-Methylmalyl-CoA <=> Propanoyl-CoA + Glyoxylate. Propanoyl-CoA + Glyoxylate <=> L-erythro-3-Methylmalyl-CoA (R00934, EC 4.1.3.24). Catalysed by malyl-CoA/(S)-citramalyl-CoA lyase: B5M07_15575.
Step 10: Glyoxylate <=> L-Malyl-CoA. L-Malyl-CoA <=> Acetyl-CoA + Glyoxylate (R00473, EC 4.1.3.24). Catalysed by malyl-CoA/(S)-citramalyl-CoA lyase: B5M07_15575.
Step 11: L-Malyl-CoA => (S)-Malate. L-Malyl-CoA + H2O <=> (S)-Malate + CoA (R10612, EC 3.1.2.30). Catalysed by (3S)-malyl-CoA thioesterase: B5M07_04980.
Step 12: From the product of step 9: Propanoyl-CoA => (S)-Methylmalonyl-CoA. ATP + Propanoyl-CoA + HCO3- <=> ADP + Orthophosphate + (S)-Methylmalonyl-CoA (R01859, EC 6.4.1.3). Catalysed by propionyl-CoA carboxylase alpha subunit: B5M07_12445; propionyl-CoA carboxylase beta subunit: B5M07_12470.
Step 13: (S)-Methylmalonyl-CoA => (R)-Methylmalonyl-CoA. (R)-Methylmalonyl-CoA <=> (S)-Methylmalonyl-CoA (R02765, EC 5.1.99.1). Catalysed by methylmalonyl-CoA/ethylmalonyl-CoA epimerase: B5M07_02780.
Step 14: (R)-Methylmalonyl-CoA <=> Succinyl-CoA (R00833, EC 5.4.99.2). Catalysed by methylmalonyl-CoA mutase: B5M07_12435.

[Reaction sequence 2]
Step 1: beta-D-Glucose 6-phosphate => D-Glucono-1,5-lactone 6-phosphate. beta-D-Glucose 6-phosphate + NADP+ <=> D-Glucono-1,5-lactone 6-phosphate + NADPH + H+ (R02736, EC 1.1.1.363, 1.1.1.49). Catalysed by glucose-6-phosphate 1-dehydrogenase: B5M07_03280, B5M07_09715. Alternatively: beta-D-Glucose 6-phosphate + NAD+ <=> D-Glucono-1,5-lactone 6-phosphate + NADH + H+ (R10907, EC 1.1.1.363). Catalysed by glucose-6-phosphate 1-dehydrogenase: B5M07_03280, B5M07_09715.
Step 2: D-Glucono-1,5-lactone 6-phosphate => 6-Phospho-D-gluconate. D-Glucono-1,5-lactone 6-phosphate + H2O <=> 6-Phospho-D-gluconate (R02035, EC 3.1.1.31). Catalysed by 6-phosphogluconolactonase: B5M07_09710.
Step 3: 6-Phospho-D-gluconate => D-Ribulose 5-phosphate. 6-Phospho-D-gluconate + NADP+ <=> D-Ribulose 5-phosphate + CO2 + NADPH + H+ (R01528, EC 1.1.1.44). Catalysed by 6-phosphogluconate dehydrogenase: B5M07_05805. Alternatively: 6-Phospho-D-gluconate + NAD+ <=> D-Ribulose 5-phosphate + CO2 + NADH + H+ (R10221, EC 1.1.1.343). Catalysed by 6-phosphogluconate dehydrogenase: B5M07_05805.
Step 4: D-Ribulose 5-phosphate <=> D-Xylulose 5-phosphate (R01529, EC 5.1.3.1). Catalysed by ribulose-phosphate 3-epimerase: B5M07_03495.
Step 5: From the product of step 3: D-Ribulose 5-phosphate <=> D-Ribose 5-phosphate. D-Ribose 5-phosphate <=> D-Ribulose 5-phosphate (R01056, EC 5.3.1.6). Catalysed by ribose 5-phosphate isomerase A: B5M07_11650; ribose 5-phosphate isomerase B: B5M07_08000.
Step 6: D-Ribose 5-phosphate + D-Xylulose 5-phosphate <=> Sedoheptulose 7-phosphate + D-Glyceraldehyde 3-phosphate. Sedoheptulose 7-phosphate + D-Glyceraldehyde 3-phosphate <=> D-Ribose 5-phosphate + D-Xylulose 5-phosphate (R01641, EC 2.2.1.1). Catalysed by transketolase: B5M07_07980.
Step 7: Sedoheptulose 7-phosphate + D-Glyceraldehyde 3-phosphate <=> D-Erythrose 4-phosphate + D-Fructose 6-phosphate (R08575, EC 2.2.1.2). Catalysed by transaldolase: B5M07_13260.
Step 8: D-Erythrose 4-phosphate + D-Xylulose 5-phosphate <=> D-Fructose 6-phosphate + D-Glyceraldehyde 3-phosphate. D-Fructose 6-phosphate + D-Glyceraldehyde 3-phosphate <=> D-Erythrose 4-phosphate + D-Xylulose 5-phosphate (R01067, EC 2.2.1.1). Catalysed by transketolase: B5M07_07980.
Step 9: D-Fructose 6-phosphate <=> alpha-D-Glucose 6-phosphate. alpha-D-Glucose 6-phosphate <=> D-Fructose 6-phosphate (R13199, EC 5.3.1.9). Catalysed by glucose-6-phosphate isomerase: B5M07_09705.
Step 10: alpha-D-Glucose 6-phosphate <=> beta-D-Glucose 6-phosphate (R02739, EC 5.3.1.9). Catalysed by glucose-6-phosphate isomerase: B5M07_09705.

[Reaction sequence 3]
Step 1: Acetyl-CoA + Oxaloacetate <=> Citrate. Citrate + CoA <=> Acetyl-CoA + H2O + Oxaloacetate (R00351, EC 2.3.3.1). Catalysed by citrate synthase: B5M07_08220.
Step 2: Citrate => Isocitrate. Citrate <=> cis-Aconitate + H2O (R01325, EC 4.2.1.3). Catalysed by aconitate hydratase A / 2-methylisocitrate dehydratase: B5M07_03965, B5M07_07030. Then: Isocitrate <=> cis-Aconitate + H2O (R01900, EC 4.2.1.3). Catalysed by aconitate hydratase A / 2-methylisocitrate dehydratase: B5M07_03965, B5M07_07030. Alternatively: Citrate <=> Isocitrate (R01324, EC 4.2.1.3). Catalysed by aconitate hydratase A / 2-methylisocitrate dehydratase: B5M07_03965, B5M07_07030.
Step 3: Isocitrate => 2-Oxoglutarate. Isocitrate + NADP+ <=> Oxalosuccinate + NADPH + H+ (R01899, EC 1.1.1.42). Catalysed by isocitrate dehydrogenase: B5M07_00155, B5M07_09615. Then: Oxalosuccinate <=> 2-Oxoglutarate + CO2 (R00268, EC 1.1.1.42). Catalysed by isocitrate dehydrogenase: B5M07_00155, B5M07_09615. Alternatively: Isocitrate + NADP+ <=> 2-Oxoglutarate + CO2 + NADPH + H+ (R00267, EC 1.1.1.42). Catalysed by isocitrate dehydrogenase: B5M07_00155, B5M07_09615.
Step 4: 2-Oxoglutarate + Enzyme N6-(lipoyl)lysine => [Dihydrolipoyllysine-residue succinyltransferase] S-succinyldihydrolipoyllysine. 2-Oxoglutarate + Thiamin diphosphate <=> 3-Carboxy-1-hydroxypropyl-ThPP + CO2 (R00621, EC 1.2.4.2). Catalysed by 2-oxoglutarate dehydrogenase E1 component: B5M07_04935. Then: 3-Carboxy-1-hydroxypropyl-ThPP + Enzyme N6-(lipoyl)lysine <=> [Dihydrolipoyllysine-residue succinyltransferase] S-succinyldihydrolipoyllysine + Thiamin diphosphate (R03316, EC 1.2.4.2). Catalysed by 2-oxoglutarate dehydrogenase E1 component: B5M07_04935. Alternatively: 2-Oxoglutarate + Enzyme N6-(lipoyl)lysine <=> [Dihydrolipoyllysine-residue succinyltransferase] S-succinyldihydrolipoyllysine + CO2 (R01700, EC 1.2.4.2). Catalysed by 2-oxoglutarate dehydrogenase E1 component: B5M07_04935.
Step 5: [Dihydrolipoyllysine-residue succinyltransferase] S-succinyldihydrolipoyllysine => Succinyl-CoA + Enzyme N6-(dihydrolipoyl)lysine. Succinyl-CoA + Enzyme N6-(dihydrolipoyl)lysine <=> CoA + [Dihydrolipoyllysine-residue succinyltransferase] S-succinyldihydrolipoyllysine (R02570, EC 2.3.1.61). Catalysed by 2-oxoglutarate dehydrogenase E2 component (dihydrolipoamide succinyltransferase): B5M07_04930.
Step 6: Enzyme N6-(dihydrolipoyl)lysine => Enzyme N6-(lipoyl)lysine. Enzyme N6-(dihydrolipoyl)lysine + NAD+ <=> Enzyme N6-(lipoyl)lysine + NADH + H+ (R07618, EC 1.8.1.4). Catalysed by dihydrolipoyl dehydrogenase: B5M07_04910, B5M07_07905.
Step 7: Succinyl-CoA <=> Succinate. ATP + Succinate + CoA <=> ADP + Orthophosphate + Succinyl-CoA (R00405, EC 6.2.1.5). Catalysed by succinyl-CoA synthetase alpha subunit: B5M07_04945; succinyl-CoA synthetase beta subunit: B5M07_04960.
Step 8: Succinate <=> Fumarate. Quinone + Succinate <=> Hydroquinone + Fumarate (R02164, EC 1.3.5.1). Catalysed by succinate dehydrogenase flavoprotein subunit: B5M07_05010; succinate dehydrogenase iron-sulfur subunit: B5M07_05020; succinate dehydrogenase cytochrome b subunit: B5M07_05000; succinate dehydrogenase membrane anchor subunit: B5M07_05005.
Step 9: Fumarate <=> (S)-Malate. (S)-Malate <=> Fumarate + H2O (R01082, EC 4.2.1.2). Catalysed by fumarate hydratase, class II: B5M07_08990.
Step 10: (S)-Malate <=> Oxaloacetate. (S)-Malate + NAD+ <=> Oxaloacetate + NADH + H+ (R00342, EC 1.1.1.37). Catalysed by malate dehydrogenase: B5M07_04995.

[Reaction sequence 4]
Step 1: Glycerone phosphate <=> D-Glyceraldehyde 3-phosphate. D-Glyceraldehyde 3-phosphate <=> Glycerone phosphate (R01015, EC 5.3.1.1). Catalysed by triosephosphate isomerase (TIM): B5M07_10750.
Step 2: D-Glyceraldehyde 3-phosphate <=> 3-Phospho-D-glyceroyl phosphate. D-Glyceraldehyde 3-phosphate + Orthophosphate + NAD+ <=> 3-Phospho-D-glyceroyl phosphate + NADH + H+ (R01061, EC 1.2.1.12). Catalysed by glyceraldehyde 3-phosphate dehydrogenase (phosphorylating): B5M07_04165, B5M07_04845, B5M07_07970.
Step 3: 3-Phospho-D-glyceroyl phosphate <=> 3-Phospho-D-glycerate. ATP + 3-Phospho-D-glycerate <=> ADP + 3-Phospho-D-glyceroyl phosphate (R01512, EC 2.7.2.3). Catalysed by phosphoglycerate kinase: B5M07_07845.
Step 4: 3-Phospho-D-glycerate <=> 2-Phospho-D-glycerate. 2-Phospho-D-glycerate <=> 3-Phospho-D-glycerate (R01518, EC 5.4.2.12). Catalysed by 2,3-bisphosphoglycerate-independent phosphoglycerate mutase: B5M07_15990.
Step 5: 2-Phospho-D-glycerate <=> Phosphoenolpyruvate. 2-Phospho-D-glycerate <=> Phosphoenolpyruvate + H2O (R00658, EC 4.2.1.11). Catalysed by enolase 1/2/3: B5M07_08680.
Step 6: Phosphoenolpyruvate => Pyruvate. ATP + Pyruvate <=> ADP + Phosphoenolpyruvate (R00200, EC 2.7.1.40). Catalysed by pyruvate kinase: B5M07_15540.

[Reaction sequence 5]
Step 1: beta-D-Glucose 6-phosphate => D-Glucono-1,5-lactone 6-phosphate. Reaction R02736 (B5M07_03280, B5M07_09715), as in step 1 of reaction sequence 2.
Step 2: D-Glucono-1,5-lactone 6-phosphate => 6-Phospho-D-gluconate. Reaction R02035 (B5M07_09710), as in step 2 of reaction sequence 2.
Step 3: 6-Phospho-D-gluconate => 2-Dehydro-3-deoxy-6-phospho-D-gluconate. 6-Phospho-D-gluconate <=> 2-Dehydro-3-deoxy-6-phospho-D-gluconate + H2O (R02036, EC 4.2.1.12). Catalysed by phosphogluconate dehydratase: B5M07_03285.
Step 4: 2-Dehydro-3-deoxy-6-phospho-D-gluconate <=> D-Glyceraldehyde 3-phosphate + Pyruvate (R05605, EC 4.1.2.14). Catalysed by 2-dehydro-3-deoxyphosphogluconate aldolase / (4S)-4-hydroxy-2-oxoglutarate aldolase: B5M07_03290.

[Reaction sequence 6]
Step 1: Glycine + Lipoylprotein <=> [Protein]-S8-aminomethyldihydrolipoyllysine + CO2 (R03425, EC 1.4.4.2). Catalysed by glycine cleavage system P protein (glycine dehydrogenase): B5M07_02995.
Step 2: [Protein]-S8-aminomethyldihydrolipoyllysine + Tetrahydrofolate <=> Dihydrolipoylprotein + 5,10-Methylenetetrahydrofolate + Ammonia (R04125, EC 2.1.2.10). Catalysed by glycine cleavage system T protein (aminomethyltransferase): gcvT (B5M07_02985).
Step 3: Dihydrolipoylprotein => Lipoylprotein. Dihydrolipoylprotein + NAD+ <=> Lipoylprotein + NADH + H+ (R03815, EC 1.8.1.4). Catalysed by dihydrolipoyl dehydrogenase: B5M07_04910, B5M07_07905.
Step 4: From the substrate of step 2: Glycine + Tetrahydrofolate => Ammonia + 5,10-Methylenetetrahydrofolate. Glycine + Tetrahydrofolate + NAD+ <=> 5,10-Methylenetetrahydrofolate + Ammonia + CO2 + NADH + H+ (R01221, EC 1.4.1.27). Catalysed by glycine cleavage system P protein (glycine dehydrogenase): B5M07_02995; dihydrolipoyl dehydrogenase: B5M07_04910, B5M07_07905; glycine cleavage system T protein (aminomethyltransferase): gcvT; glycine cleavage system H protein: B5M07_02990.

[Reaction sequence 7]
Step 1: 3-Phospho-D-glycerate => 3-Phosphonooxypyruvate. 3-Phospho-D-glycerate + NAD+ <=> 3-Phosphonooxypyruvate + NADH + H+ (R01513, EC 1.1.1.95). Catalysed by D-3-phosphoglycerate dehydrogenase / 2-oxoglutarate reductase: B5M07_08435, B5M07_16495.
Step 2: 3-Phosphonooxypyruvate => O-Phospho-L-serine. O-Phospho-L-serine + 2-Oxoglutarate <=> 3-Phosphonooxypyruvate + L-Glutamate (R04173, EC 2.6.1.52). Catalysed by phosphoserine aminotransferase: B5M07_16490.
Step 3: O-Phospho-L-serine => L-Serine. O-Phospho-L-serine + H2O <=> L-Serine + Orthophosphate (R00582, EC 3.1.3.3). Catalysed by phosphoserine phosphatase: B5M07_16485.

[Reaction sequence 8]
Step 1: L-Serine => O-Acetyl-L-serine. L-Serine + Acetyl-CoA <=> O-Acetyl-L-serine + CoA (R00586, EC 2.3.1.30). Catalysed by serine O-acetyltransferase: B5M07_07820.
Step 2: O-Acetyl-L-serine + Hydrogen sulfide => L-Cysteine. O-Acetyl-L-serine + Hydrogen sulfide <=> L-Cysteine + Acetate (R00897, EC 2.5.1.47). Catalysed by cysteine synthase: B5M07_09075.

[Reaction sequence 9]
Step 1: (S)-Malate <=> Pyruvate + CO2. (S)-Malate + NADP+ <=> Pyruvate + CO2 + NADPH + H+ (R00216, EC 1.1.1.40). Catalysed by malate dehydrogenase (oxaloacetate-decarboxylating)(NADP+): B5M07_00435, B5M07_13490.
Step 2: Pyruvate => Phosphoenolpyruvate. ATP + Pyruvate + Orthophosphate <=> AMP + Phosphoenolpyruvate + Diphosphate (R00206, EC 2.7.9.1). Catalysed by pyruvate, orthophosphate dikinase: B5M07_11515.

[Reaction sequence 10 (genes listed for only part of it)]
Step 1: CO2 + D-Ribulose 1,5-bisphosphate => 3-Phospho-D-glycerate. Reaction R00024. No gene is listed for this step.
Step 2: 3-Phospho-D-glycerate <=> 3-Phospho-D-glyceroyl phosphate. Reaction R01512 (B5M07_07845), as in step 3 of reaction sequence 4.
Step 3: 3-Phospho-D-glyceroyl phosphate <=> D-Glyceraldehyde 3-phosphate. Reaction R01061 (B5M07_04165, B5M07_04845, B5M07_07970), as in step 2 of reaction sequence 4.
Step 4: D-Glyceraldehyde 3-phosphate <=> Glycerone phosphate. Reaction R01015 (B5M07_10750), as in step 1 of reaction sequence 4.
Step 5: D-Glyceraldehyde 3-phosphate + Glycerone phosphate <=> D-Fructose 1,6-bisphosphate. D-Fructose 1,6-bisphosphate <=> Glycerone phosphate + D-Glyceraldehyde 3-phosphate (R01068, EC 4.1.2.13). Catalysed by fructose-bisphosphate aldolase, class I: B5M07_08970.
Step 6: D-Fructose 1,6-bisphosphate => D-Fructose 6-phosphate. D-Fructose 1,6-bisphosphate + H2O <=> D-Fructose 6-phosphate + Orthophosphate (R00762, EC 3.1.3.11). Catalysed by fructose-1,6-bisphosphatase II / sedoheptulose-1,7-bisphosphatase: B5M07_11685.
Step 7: D-Fructose 6-phosphate + D-Glyceraldehyde 3-phosphate <=> D-Erythrose 4-phosphate + D-Xylulose 5-phosphate. Reaction R01067 (B5M07_07980), as in step 8 of reaction sequence 2.
Step 8: D-Erythrose 4-phosphate + Glycerone phosphate => Sedoheptulose 1,7-bisphosphate. Sedoheptulose 1,7-bisphosphate <=> Glycerone phosphate + D-Erythrose 4-phosphate (R01829, EC 4.1.2.13). Catalysed by fructose-bisphosphate aldolase, class I: B5M07_08970.
Step 9: From the product of step 7: D-Erythrose 4-phosphate + D-Fructose 6-phosphate <=> Sedoheptulose 7-phosphate + D-Glyceraldehyde 3-phosphate. Reaction R08575 (B5M07_13260), as in step 7 of reaction sequence 2.
Step 10: From the product of step 8: Sedoheptulose 1,7-bisphosphate => Sedoheptulose 7-phosphate. Sedoheptulose 1,7-bisphosphate + H2O <=> Sedoheptulose 7-phosphate + Orthophosphate (R01845, EC 3.1.3.11, 3.1.3.37). Catalysed by fructose-1,6-bisphosphatase II / sedoheptulose-1,7-bisphosphatase: B5M07_11685.
Step 11: Sedoheptulose 7-phosphate + D-Glyceraldehyde 3-phosphate <=> D-Ribose 5-phosphate + D-Xylulose 5-phosphate. Reaction R01641 (B5M07_07980), as in step 6 of reaction sequence 2.
Step 12: D-Ribose 5-phosphate <=> D-Ribulose 5-phosphate. Reaction R01056 (B5M07_11650, B5M07_08000), as in step 5 of reaction sequence 2.
Step 13: From the product of step 11: D-Xylulose 5-phosphate <=> D-Ribulose 5-phosphate. Reaction R01529 (B5M07_03495), as in step 4 of reaction sequence 2.
Step 14: D-Ribulose 5-phosphate => D-Ribulose 1,5-bisphosphate. Reaction R01523. No gene is listed for this step.

[Reaction sequence 11 (genes listed for only part of it)]
Step 1: Acetyl-CoA => Malonyl-CoA. ATP + Acetyl-CoA + HCO3- <=> ADP + Orthophosphate + Malonyl-CoA (R00742, EC 6.4.1.2). Catalysed by acetyl-CoA carboxylase, biotin carboxylase subunit: B5M07_07585; acetyl-CoA carboxylase carboxyl transferase subunit alpha: B5M07_15580; acetyl-CoA carboxylase carboxyl transferase subunit beta: B5M07_15950; acetyl-CoA carboxylase biotin carboxyl carrier protein: B5M07_07590.
Step 2: Malonyl-CoA => 3-Oxopropanoate. Reaction R00740. No gene is listed for this step.
Step 3: 3-Oxopropanoate => 3-Hydroxypropanoate. Reaction R09289. No gene is listed for this step.
Step 4: 3-Hydroxypropanoate => 3-Hydroxypropionyl-CoA. Reaction R09286. No gene is listed for this step.
Step 5: 3-Hydroxypropionyl-CoA => Propenoyl-CoA. 3-Hydroxypropionyl-CoA <=> Propenoyl-CoA + H2O (R03045, EC 4.2.1.17). Catalysed by 3-hydroxyacyl-CoA dehydrogenase / enoyl-CoA hydratase / 3-hydroxybutyryl-CoA epimerase: B5M07_13440.
Step 6: Propenoyl-CoA => Propanoyl-CoA. Reaction R00919. No gene is listed for this step.
Step 7: Propanoyl-CoA => (S)-Methylmalonyl-CoA. Reaction R01859 (B5M07_12445, B5M07_12470), as in step 12 of reaction sequence 1.
Step 8: (S)-Methylmalonyl-CoA => (R)-Methylmalonyl-CoA. Reaction R02765 (B5M07_02780), as in step 13 of reaction sequence 1.
Step 9: (R)-Methylmalonyl-CoA => Succinyl-CoA. Reaction R00833 (B5M07_12435), as in step 14 of reaction sequence 1.
Step 10: Succinyl-CoA <=> Succinate. Reaction R00406. No gene is listed for this step.
Step 11: Succinate <=> Fumarate. Reaction R02164 (B5M07_05010, B5M07_05020, B5M07_05000, B5M07_05005), as in step 8 of reaction sequence 3.
Step 12: Fumarate <=> (S)-Malate. Reaction R01082 (B5M07_08990), as in step 9 of reaction sequence 3.
Step 13: (S)-Malate <=> L-Malyl-CoA. Reaction R00406. No gene is listed for this step.
Step 14: L-Malyl-CoA <=> Acetyl-CoA + Glyoxylate. Reaction R00473 (B5M07_15575), as in step 10 of reaction sequence 1.
Step 15: From the product of step 6: Propanoyl-CoA <=> L-erythro-3-Methylmalyl-CoA. Reaction R00934 (B5M07_15575), as in step 9 of reaction sequence 1.
Step 16: L-erythro-3-Methylmalyl-CoA <=> 2-Methylfumaryl-CoA. Reaction R05076 (B5M07_04965), as in step 8 of reaction sequence 1.
Step 17: 2-Methylfumaryl-CoA => 3-Methylfumaryl-CoA. Reaction R09283. No gene is listed for this step.
Step 18: 3-Methylfumaryl-CoA => (3S)-Citramalyl-CoA. Reaction R09282. No gene is listed for this step.
Step 19: (3S)-Citramalyl-CoA <=> Acetyl-CoA + Pyruvate (R00237, EC 4.1.3.25). Catalysed by malyl-CoA/(S)-citramalyl-CoA lyase: B5M07_15575.

[Reaction sequence 12 (genes listed for only part of it)]
Step 1: Glycine => L-Serine. 5,10-Methylenetetrahydrofolate + Glycine + H2O <=> Tetrahydrofolate + L-Serine (R00945, EC 2.1.2.1). Catalysed by glycine hydroxymethyltransferase: glyA (B5M07_13530).
Step 2: L-Serine => Hydroxypyruvate. L-Serine + Glyoxylate <=> Hydroxypyruvate + Glycine (R00588, EC 2.6.1.45). Catalysed by alanine-glyoxylate transaminase / serine-glyoxylate transaminase / serine-pyruvate transaminase: B5M07_06150.
Step 3: Hydroxypyruvate => D-Glycerate. Reaction R01388. No gene is listed for this step.
Step 4: D-Glycerate => 2-Phospho-D-glycerate. D-Glycerate + ATP <=> 2-Phospho-D-glycerate + ADP (R08572, EC 2.7.1.165). Catalysed by glycerate 2-kinase: B5M07_05540.
Step 5: 2-Phospho-D-glycerate <=> Phosphoenolpyruvate. Reaction R00658 (B5M07_08680), as in step 5 of reaction sequence 4.
Step 6: Phosphoenolpyruvate => Oxaloacetate. Reaction R00345. No gene is listed for this step.
Step 7: Oxaloacetate <=> (S)-Malate. Reaction R00342 (B5M07_04995), as in step 10 of reaction sequence 3.
Step 8: (S)-Malate => L-Malyl-CoA. Reaction R01256. No gene is listed for this step.
Step 9: L-Malyl-CoA <=> Glyoxylate. Reaction R00473 (B5M07_15575), as in step 10 of reaction sequence 1.
Step 10: Glyoxylate => Glycine. Reaction R00588 (B5M07_06150), as in step 2 of reaction sequence 12.

[Reaction sequence 13 (genes listed for only part of it)]
Step 1: D-Ribulose 1,5-bisphosphate => 2-Phosphoglycolate + 3-Phospho-D-glycerate. Reaction R03140. No gene is listed for this step.
Step 2: 2-Phosphoglycolate => Glycolate. Reaction R01334. No gene is listed for this step.
Step 3: Glycolate + Oxygen => Glyoxylate + Hydrogen peroxide. Reaction R00475. No gene is listed for this step.
Step 4: Hydrogen peroxide => Oxygen. 2 Hydrogen peroxide <=> Oxygen + 2 H2O (R00009, EC 1.11.1.6). Catalysed by catalase: B5M07_09950, B5M07_16855.
Step 5: From the product of step 3: Glyoxylate + L-Glutamate => 2-Oxoglutarate + Glycine. Glycine + 2-Oxoglutarate <=> Glyoxylate + L-Glutamate (R00372, EC 2.6.1.44). Catalysed by alanine-glyoxylate transaminase / serine-glyoxylate transaminase / serine-pyruvate transaminase: B5M07_06150.
- Alternative to step 5: Glyoxylate => Glycine. L-Alanine + Glyoxylate <=> Pyruvate + Glycine (R00369, EC 2.6.1.44). Catalysed by alanine-glyoxylate transaminase / serine-glyoxylate transaminase / serine-pyruvate transaminase: B5M07_06150.
Step 6: Glycine => L-Serine. Reaction R00945 (glyA), as in step 1 of reaction sequence 12.
Step 7: L-Serine + Glyoxylate => Hydroxypyruvate + Glycine. Reaction R00588 (B5M07_06150), as in step 2 of reaction sequence 12.
Step 8: Hydroxypyruvate => D-Glycerate. Reaction R01388 or R01392. No gene is listed for this step.
Step 9: D-Glycerate => 3-Phospho-D-glycerate. Reaction R01514. No gene is listed for this step.
Step 10: From the product of step 7: Glycine => Ammonia. Reaction R01221 (B5M07_02995, B5M07_04910, B5M07_07905, gcvT, B5M07_02990), as in step 4 of reaction sequence 6.

[Further reactions]
- Crotonoyl-CoA <=> (S)-3-Hydroxybutanoyl-CoA. (S)-3-Hydroxybutanoyl-CoA <=> Crotonoyl-CoA + H2O (R03026, EC 4.2.1.150, 4.2.1.17). Catalysed by short-chain-enoyl-CoA hydratase: B5M07_16540; 3-hydroxyacyl-CoA dehydrogenase / enoyl-CoA hydratase / 3-hydroxybutyryl-CoA epimerase: B5M07_13440.
- (S)-3-Hydroxybutanoyl-CoA <=> Acetoacetyl-CoA. (S)-3-Hydroxybutanoyl-CoA + NAD+ <=> Acetoacetyl-CoA + NADH + H+ (R01975, EC 1.1.1.35). Catalysed by 3-hydroxyacyl-CoA dehydrogenase / enoyl-CoA hydratase / 3-hydroxybutyryl-CoA epimerase: B5M07_13440; 3-hydroxyacyl-CoA dehydrogenase: B5M07_03460, B5M07_18415.
- Pyruvate => Oxaloacetate. ATP + Pyruvate + HCO3- <=> ADP + Orthophosphate + Oxaloacetate (R00344, EC 6.4.1.1). Catalysed by pyruvate carboxylase: B5M07_11425.
- alpha-D-Glucose => alpha-D-Glucose 6-phosphate. ATP + alpha-D-Glucose <=> ADP + alpha-D-Glucose 6-phosphate (R01786, EC 2.7.1.2). Catalysed by glucokinase: B5M07_05535.
- Acetate <=> Acetyl phosphate. ATP + Acetate <=> ADP + Acetyl phosphate (R00315, EC 2.7.2.1). Catalysed by acetate kinase: B5M07_15835.
- Acetate => Acetyl-CoA. ATP + Acetate + CoA <=> AMP + Diphosphate + Acetyl-CoA (R00235, EC 6.2.1.1). Catalysed by acetyl-CoA synthetase: B5M07_06695, B5M07_11035.
- Formate + Tetrahydrofolate => 10-Formyltetrahydrofolate. Tetrahydrofolate + Formate + ATP <=> ADP + Orthophosphate + 10-Formyltetrahydrofolate (R00943, EC 6.3.4.3). Catalysed by formate--tetrahydrofolate ligase: B5M07_13155.
- 10-Formyltetrahydrofolate => 5,10-Methenyltetrahydrofolate. 5,10-Methenyltetrahydrofolate + H2O <=> 10-Formyltetrahydrofolate + H+ (R01655, EC 3.5.4.9). Catalysed by methylenetetrahydrofolate dehydrogenase (NADP+) / methenyltetrahydrofolate cyclohydrolase: B5M07_13150.
- 5,10-Methenyltetrahydrofolate => 5,10-Methylenetetrahydrofolate. 5,10-Methylenetetrahydrofolate + NADP+ <=> 5,10-Methenyltetrahydrofolate + NADPH (R01220, EC 1.5.1.5). Catalysed by methylenetetrahydrofolate dehydrogenase (NADP+) / methenyltetrahydrofolate cyclohydrolase: B5M07_13150.
- 5,10-Methylenetetrahydrofolate => 5-Methyltetrahydrofolate. 5-Methyltetrahydrofolate + NAD+ <=> 5,10-Methylenetetrahydrofolate + NADH + H+ (R07168, EC 1.5.1.54). Catalysed by methylenetetrahydrofolate reductase (NADH): B5M07_06470, B5M07_09460.
- 3-Oxopropanoate => Acetyl-CoA. 3-Oxopropanoate + CoA + NAD+ <=> Acetyl-CoA + CO2 + NADH + H+ (R00705, EC 1.2.1.18, 1.2.1.27). Catalysed by malonate-semialdehyde dehydrogenase (acetylating) / methylmalonate-semialdehyde dehydrogenase: B5M07_07950.
- 3-Oxopropanoate => Acetyl-CoA. 3-Oxopropanoate + CoA + NADP+ <=> Acetyl-CoA + CO2 + NADPH + H+ (R00706, EC 1.2.1.18). Catalysed by malonate-semialdehyde dehydrogenase (acetylating) / methylmalonate-semialdehyde dehydrogenase: B5M07_07950.
- Trimethylamine => 2-(Methylthio)ethanesulfonate. Trimethylamine + Coenzyme M <=> 2-(Methylthio)ethanesulfonate + Dimethylamine (R09124, EC 2.1.1.250). Catalysed by trimethylamine---corrinoid protein Co-methyltransferase: B5M07_09965.
- Oxaloacetate => Phosphoenolpyruvate. ATP + Oxaloacetate <=> ADP + Phosphoenolpyruvate + CO2 (R00341, EC 4.1.1.49). Catalysed by phosphoenolpyruvate carboxykinase (ATP): B5M07_15100.
- D-Ribose 5-phosphate <=> 5-Phospho-alpha-D-ribose 1-diphosphate. ATP + D-Ribose 5-phosphate <=> AMP + 5-Phospho-alpha-D-ribose 1-diphosphate (R01049, EC 2.7.6.1). Catalysed by ribose-phosphate pyrophosphokinase: B5M07_13770.
- 2-Oxoglutarate <=> L-Glutamate. L-Glutamate + NADP+ + H2O <=> 2-Oxoglutarate + Ammonia + NADPH + H+ (R00248, EC 1.4.1.3). Catalysed by glutamate dehydrogenase (NAD(P)+): B5M07_06305.
- (Z)-But-2-ene-1,2,3-tricarboxylate <=> (2S,3R)-3-Hydroxybutane-1,2,3-tricarboxylate. (2S,3R)-3-Hydroxybutane-1,2,3-tricarboxylate <=> (Z)-But-2-ene-1,2,3-tricarboxylate + H2O (R04425, EC 4.2.1.99). Catalysed by aconitate hydratase A / 2-methylisocitrate dehydratase: B5M07_03965, B5M07_07030.
- (S)-Malate <=> Acetyl-CoA + Glyoxylate. (S)-Malate + CoA <=> Acetyl-CoA + H2O + Glyoxylate (R00472, EC 2.3.3.9). Catalysed by malate synthase: B5M07_11185.
- Pyruvate => Acetyl-CoA. Pyruvate + CoA + NAD+ <=> Acetyl-CoA + CO2 + NADH + H+ (R00209, EC 1.2.1.104). Catalysed by pyruvate dehydrogenase E1 component subunit alpha: B5M07_07835; pyruvate dehydrogenase E1 component subunit beta: B5M07_07830; pyruvate dehydrogenase E1 component: B5M07_17280; dihydrolipoyl dehydrogenase: B5M07_04910, B5M07_07905; pyruvate dehydrogenase E2 component (dihydrolipoyllysine-residue acetyltransferase): B5M07_07825.
- (S)-3-Hydroxybutanoyl-CoA <=> Acetoacetyl-CoA. (S)-3-Hydroxybutanoyl-CoA + NADP+ <=> Acetoacetyl-CoA + NADPH + H+ (R01976, EC 1.1.1.157). Catalysed by 3-hydroxybutyryl-CoA dehydrogenase: B5M07_15060, B5M07_17080.
- 2-Oxoglutarate => Succinyl-CoA. 2-Oxoglutarate + CoA + NAD+ <=> Succinyl-CoA + CO2 + NADH + H+ (R08549, EC 1.2.1.105). Catalysed by 2-oxoglutarate dehydrogenase E1 component: B5M07_04935; dihydrolipoyl dehydrogenase: B5M07_04910, B5M07_07905; 2-oxoglutarate dehydrogenase E2 component (dihydrolipoamide succinyltransferase): B5M07_04930.
- alpha-D-Glucose 6-phosphate <=> beta-D-Fructose 6-phosphate (R02740, EC 5.3.1.9). Catalysed by glucose-6-phosphate isomerase: B5M07_09705.
- L-Serine => Ammonia + Pyruvate. L-Serine <=> Pyruvate + Ammonia (R00220, EC 4.3.1.17, 4.3.1.19). Catalysed by L-serine dehydratase: B5M07_11660; threonine dehydratase: B5M07_00405, B5M07_02245, B5M07_05560, B5M07_17255.
- Formate => CO2. Formate + NAD+ <=> H+ + CO2 + NADH (R00519, EC 1.17.1.9). Catalysed by formate dehydrogenase major subunit: B5M07_02290, B5M07_17355; formate dehydrogenase iron-sulfur subunit: B5M07_17350; formate dehydrogenase subunit gamma: B5M07_17345; formate dehydrogenase beta subunit: B5M07_11585.
- Formaldehyde => Formate. S-Formylglutathione + H2O <=> Formate + Glutathione (R00527, EC 3.1.2.12). Catalysed by S-formylglutathione hydrolase: B5M07_01800.
- Formaldehyde => Formate. S-(Hydroxymethyl)glutathione + NAD+ <=> S-Formylglutathione + NADH + H+ (R06983, EC 1.1.1.284). Catalysed by S-(hydroxymethyl)glutathione dehydrogenase / alcohol dehydrogenase: B5M07_05545, B5M07_06110.

The pathway described above: Carbon metabolism - Sulfitobacter sp. D7
KEGG pathway suld01200
Class: Pathway map

[Modules complete in this genome]
- Serine biosynthesis, glycerate-3P => serine (M00020)
- Cysteine biosynthesis, serine => cysteine (M00021)
- Citrate cycle, first carbon oxidation, oxaloacetate => 2-oxoglutarate (M00010)
- Citrate cycle, second carbon oxidation, 2-oxoglutarate => oxaloacetate (M00011)
- Glycolysis, core module involving three-carbon compounds (M00002)
- Pentose phosphate pathway (Pentose phosphate cycle) (M00004)
- PRPP biosynthesis, ribose-5P => PRPP (M00005)
- Pentose phosphate pathway, oxidative phase, glucose-6P => ribulose-5P (M00006)
- Pentose phosphate pathway, non-oxidative phase, fructose-6P => ribose-5P (M00007)
- Entner-Doudoroff pathway, glucose-6P => glyceraldehyde-3P + pyruvate (M00008)
- Citrate cycle (TCA cycle, Krebs cycle) (M00009)
- Ethylmalonyl pathway (M00373)
- Propanoyl-CoA metabolism, propanoyl-CoA => succinyl-CoA (M00741)
- Glycine cleavage system (M00621)
- Pyruvate oxidation, pyruvate => acetyl-CoA (M00307)
- CAM (Crassulacean acid metabolism), light (M00169)
